One subsystem of Path2Models BMID000000141250, a genome-scale metabolic model of Mycobacterium sp. (strain JLS): 7 reactions and 22 genes.
The model assigns no subsystems; reactions are grouped by the KEGG pathway of their KEGG reaction, so a group may be only a fragment of its pathway. Arrows are two-way because the pipeline did not curate directions.

reaction | equation | compartment | EC | gene rule | PMID
4-Methylcatechol:oxygen 1,2-oxidoreductase(decyclizing) | 2 H(+) + 3-methyl-cis,cis-muconate <=> dioxygen + 4-methylcatechol | intracellular | 1.13.11.1 | Mjls_1410 | -
toluene,NADH:oxygen oxidoreductase (1,2-hydroxylating) | H(+) + NADH(2-) + dioxygen + toluene <=> toluene-cis-1,2-dihydrodiol + NAD(+) | intracellular | 1.14.12.11 | Mjls_3230 | -
dienelactone hydrolase | H2O + 3-Chloro-2-methyldienelactone <=> H(+) + 3-chloro-2-methyl-maleylacetate | intracellular | 3.1.1.45 | Mjls_2536 or Mjls_2780 | -
dienelactone hydrolase | H2O + 2-chloro-5-methyl-dienelactone <=> H(+) + 2-chloro-5-methyl-maleylacetate | intracellular | 3.1.1.-, 3.1.1.45 | Mjls_2536 or Mjls_2780 | -
3-methyl-5-oxo-2,5-dihydrofuran-2-acetate delta3-delat2-isomerase | 4-carboxylatomethyl-3-methylbut-2-en-1,4-olide(1-) <=> 4-methyl-3-oxoadipate-enol-lactone | intracellular | 5.3.3.-, 5.3.3.4, 5.5.1.- | MetaCyc_GHV3_1417_MONOMER | -
R09226 | H2O + 4-methyl-3-oxoadipate-enol-lactone <=> H(+) + 4-methyl-3-oxoadipate | intracellular | 3.1.1.-, 3.1.1.24 | MetaCyc_GHV3_1407_MONOMER | -
R05599 | H2O + (E)-2-benzylidenesuccinyl-CoA(5-) <=> 2-carboxymethyl-3-hydroxyphenylpropionyl-CoA | intracellular | 4.2.1.- | MetaCyc_GHV3_170_MONOMER or MetaCyc_GHV3_337_MONOMER or MetaCyc_GHV3_1754_MONOMER or MetaCyc_GHV3_1755_MONOMER or MetaCyc_GHV3_1758_MONOMER or MetaCyc_GHV3_1888_MONOMER or MetaCyc_GHV3_2708_MONOMER or MetaCyc_GHV3_2804_MONOMER or MetaCyc_GHV3_3240_MONOMER or MetaCyc_GHV3_3570_MONOMER or MetaCyc_GHV3_3805_MONOMER or MetaCyc_GHV3_4109_MONOMER or MetaCyc_GHV3_4185_MONOMER or MetaCyc_GHV3_4192_MONOMER or MetaCyc_GHV3_4344_MONOMER or MetaCyc_GHV3_4819_MONOMER | -

Subsystem: Toluene degradation